Tryptophan metabolism - Pseudoalteromonas sp. Xi13
KEGG pathway pxsi00380
Organism: Pseudoalteromonas sp. Xi13 (Prokaryotes > Bacteria > other Gammaproteobacteria > Pseudoalteromonas)
The steps and any description are KEGG's general ones. This genome's genes are matched to them by orthology.
Only part of this genome's gene assignments is listed here.
Class: Metabolism > Amino acid metabolism

[Reactions]
  3-Hydroxyanthranilate => Cinnavalininate. 2 3-Hydroxyanthranilate + 4 Oxygen <=> Cinnavalininate + 2 Superoxide + 2 Hydrogen peroxide + 2 H+ (R02670, EC 1.11.1.21). Catalysed by catalase-peroxidase: katG (EJ103_19665).
  2-Oxoadipate => Glutaryl-CoA. 2-Oxoadipate + CoA + NAD+ <=> Glutaryl-CoA + CO2 + NADH + H+ (R01933, EC 1.2.1.-). Catalysed by 2-oxoglutarate dehydrogenase E2 component (dihydrolipoamide succinyltransferase): odhB (EJ103_08730).
  Crotonoyl-CoA => (S)-3-Hydroxybutanoyl-CoA. (S)-3-Hydroxybutanoyl-CoA <=> Crotonoyl-CoA + H2O (R03026, EC 4.2.1.17). Catalysed by 3-hydroxyacyl-CoA dehydrogenase / enoyl-CoA hydratase / 3-hydroxybutyryl-CoA epimerase: fadJ (EJ103_05110); 3-hydroxyacyl-CoA dehydrogenase / enoyl-CoA hydratase / 3-hydroxybutyryl-CoA epimerase / enoyl-CoA isomerase: fadB (EJ103_00060).
  (S)-3-Hydroxybutanoyl-CoA => Acetoacetyl-CoA. (S)-3-Hydroxybutanoyl-CoA + NAD+ <=> Acetoacetyl-CoA + NADH + H+ (R01975, EC 1.1.1.35). Catalysed by 3-hydroxyacyl-CoA dehydrogenase / enoyl-CoA hydratase / 3-hydroxybutyryl-CoA epimerase: fadJ; 3-hydroxyacyl-CoA dehydrogenase / enoyl-CoA hydratase / 3-hydroxybutyryl-CoA epimerase / enoyl-CoA isomerase: fadB.
